# Nucleotide excision repair - Acinetobacter baumannii LAC-4
KEGG pathway abal03420
Organism: Acinetobacter baumannii LAC-4 (Prokaryotes > Bacteria > other Gammaproteobacteria > Acinetobacter)
The steps and any description are KEGG's general ones. This genome's genes are matched to them by orthology.
Class: Genetic Information Processing > Replication and repair

[Genes]
- ABLAC_24570: transcription-repair coupling factor [K03723; EC 5.6.2.4]
- ABLAC_02060: excinuclease ABC, A subunit [K03701]
- ABLAC_09680: excinuclease ABC subunit B [K03702]
- ABLAC_34770: UvrABC system protein C [K03703]
- ABLAC_33470: UvrD/REP helicase N-terminal domain protein [K03657; EC 5.6.2.4]
- ABLAC_31730: DNA-directed DNA polymerase [K02335; EC 2.7.7.7]
- ABLAC_30500: DNA ligase [K01972; EC 6.5.1.2]
